One subsystem of AGORA2 Acinetobacter baumannii MDR TJ, a genome-scale metabolic model of Acinetobacter baumannii MDR TJ, version 2.01: 11 reactions and 22 genes.

- 2 Acetyl-CoA <=> Acetoacetyl-CoA + CoA in the cytosol. Acetyl Coenzyme A C-Acetyltransferase (EC 2.3.1.9), encoded by (ABTJ_RS02975 or ABTJ_RS17150 or ABTJ_RS07325 or ABTJ_RS03020 or ABTJ_RS09555) or (ABTJ_RS09555 or ABTJ_RS02975 or ABTJ_RS08405 or ABTJ_RS17150 or ABTJ_RS07325 or ABTJ_RS03020 or ABTJ_RS11430 or ABTJ_RS08600).
- chorismate + L-glutamine => anthranilate + L-glutamate + H+ + Pyruvate in the cytosol. anthranilate synthase (EC 4.1.3.27), encoded by 889738.3.1382_2.peg or 889738.3.3672_1.peg.
- anthranilate + 5-Phospho-alpha-D-ribose 1-diphosphate => Diphosphate + N-(5-Phospho-D-ribosyl)anthranilate in the cytosol. anthranilate phosphoribosyltransferase (EC 2.4.2.18), encoded by 889738.3.1379_5.peg.
- N-(5-Phospho-D-ribosyl)anthranilate <=> 1-(2-Carboxyphenylamino)-1-deoxy-D-ribulose 5-phosphate in the cytosol. phosphoribosylanthranilate isomerase (EC 5.3.1.24), encoded by 889738.3.805_6.peg or 889738.3.806_6.peg.
- 1-(2-Carboxyphenylamino)-1-deoxy-D-ribulose 5-phosphate + H+ => C-(3-Indolyl)-glycerol 3-phosphate + CO2 + H2O in the cytosol. indole-3-glycerol-phosphate synthase (EC 4.1.1.48), encoded by 889738.3.1378_9.peg.
- C-(3-Indolyl)-glycerol 3-phosphate + L-serine => Glyceraldehyde 3-phosphate + H2O + L-tryptophan in the cytosol. tryptophan synthase (indoleglycerol phosphate) (EC 4.2.1.20), encoded by 889738.3.807_11.peg or 889738.3.813_10.peg.
- C-(3-Indolyl)-glycerol 3-phosphate <=> Glyceraldehyde 3-phosphate + Indole in the cytosol. (1S,2R)-1-C-(indol-3-yl)glycerol 3-phosphate (EC 4.2.1.20), encoded by ABTJ_RS02895 and ABTJ_RS02870.
- Indole + L-serine => H2O + L-tryptophan in the cytosol. tryptophan synthase (indole) (EC 4.2.1.122, 4.2.1.20), encoded by ABTJ_RS02870 and ABTJ_RS02895.
- chorismate + Ammonium => anthranilate + H2O + H+ + Pyruvate in the cytosol. anthranilate synthase 2 (EC 4.1.3.27), encoded by ABTJ_RS05700 and ABTJ_RS17305.
- N-formyl-L-kynurenine + H2O => L-kynurenine + Formate + H+ in the cytosol. N-Formyl-L-Kynurenine Amidohydrolase (EC 3.5.1.9), encoded by ABTJ_RS08045.
- H2O + 3-hydroxy-L-kynurenine => 3-hydroxyanthranilate + L-alanine in the cytosol. 3-Hydroxy-L-Kynurenine Hydrolase (EC 3.7.1.3), encoded by ABTJ_RS08035.

Subsystem: Tryptophan metabolism